One subsystem of Lreu_se (Lactobacillus_reuteri_MM41A_GEM), a genome-scale metabolic model of Limosilactobacillus reuteri: 6 reactions and 6 genes.
The model file names no subsystems; reactions are grouped by the subsystem or pathway that their identifiers have in BiGG, VMH, KEGG or MetaCyc, so a group may be only a fragment of its pathway.

1. alpha,alpha-Trehalose:orthophosphate beta-D-glucosyltransferase, EC 2.4.1.64
   Phosphate + TRHL <=> D-Glucose + beta-D-Glucose 1-phosphate  (cytosol_0)
   Genes: unknown gene and MBLCLPDI_00059

2. Maltose phosphate 1 beta D glucosyltransferase, EC 2.4.1.8
   Phosphate + Maltose <=> D-Glucose + beta-D-Glucose 1-phosphate  (cytosol_0)
   Genes: MBLCLPDI_00059 and unknown gene

3. Maltodextrin glucosidase (maltotriose), EC 2.4.1.8, 3.2.1.20
   H2O + Amylotriose <=> D-Glucose + Maltose  (cytosol_0)
   Genes: MBLCLPDI_00088

4. maltose glucohydrolase, EC 3.2.1.20
   H2O + Maltose => 2 D-Glucose  (cytosol_0)
   Genes: MBLCLPDI_00088 or MBLCLPDI_01142

5. beta-D-Glucose 1-phosphate 1,6-phosphomutase, EC 5.4.2.6
   beta-D-Glucose 1-phosphate <=> beta-D-Glucose 6-phosphate  (cytosol_0)
   Genes: (MBLCLPDI_00134 or MBLCLPDI_00060) or (MBLCLPDI_00060 or MBLCLPDI_00134)

6. sucrose phosphate alpha D glucosyltransferase, EC 2.4.1.7
   Phosphate + Sucrose <=> D-Fructose + Glucose-1-phosphate  (cytosol_0)
   Genes: MBLCLPDI_01701

Subsystem: Starch and sucrose metabolism